Cardiolipin Biosynthesis CL(18:4(6Z,9Z,12Z,15Z)/20:3(11Z,14Z,17Z)/22:5(7Z,10Z,13Z,16Z,19Z)/22:5(4Z,7Z,10Z,13Z,16Z)) (SMP0332781)

Organism: Mus musculus
Category: Metabolite Pathway / Metabolic

Reactions among these elements:
1. Dihydroxyacetone phosphate + NADH => Glycerol 3-phosphate + NAD; enzyme: Glycerol-3-phosphate dehydrogenase [NAD(+)], cytoplasmic (Gpd1)
2. Stearidonoyl-CoA + Glycerol 3-phosphate => Coenzyme A + LysoPA(18:4(6Z,9Z,12Z,15Z)/0:0); enzyme: Glycerol-3-phosphate acyltransferase (Gpam)

Proteins:
Glycerol-3-phosphate dehydrogenase [NAD(+)], cytoplasmic (Gpd1, P13707); Glycerol-3-phosphate dehydrogenase [NAD(+)], cytoplasmic (Gpd1, Q5DTS5); 1-Acyl-sn-glycerol-3-phosphate acyltransferase epsilon (Agpat5, Q9D1E8); 1-acyl-sn-glycerol-3-phosphate acyltransferase epsilon (Agpat5, Q8CGN6); Phosphatidate cytidylyltransferase 2 (Cds2, Q99L43); Phosphatidate cytidylyltransferase 2 (Cds2, Q6NSU1); CDP-diacylglycerol--glycerol-3-phosphate 3-phosphatidyltransferase, mitochondrial (Pgs1, Q8BHF7); CDP-diacylglycerol--glycerol-3-phosphate 3-phosphatidyltransferase, mitochondrial (Pgs1, Q8R4R7); Phosphatidylglycerophosphatase and protein-tyrosine phosphatase 1 (Ptpmt1, Q66GT5); Phosphatidylglycerophosphatase and protein-tyrosine phosphatase 1 (Ptpmt1, Q9D622); Glycerol-3-phosphate acyltransferase; Cardiolipin synthase

Genes in the diagram:
Gpam, Crls1

Metabolites:
CDP-DG(22:5(7Z,10Z,13Z,16Z,19Z)/22:5(4Z,7Z,10Z,13Z,16Z)); Coenzyme A; Cytidine monophosphate; Cytidine triphosphate; Dihydroxyacetone phosphate; Eicosatrienoyl-CoA; Glycerol 3-phosphate; Hydrogen Ion; LysoPA(18:4(6Z,9Z,12Z,15Z)/0:0); NAD; NADH; PG(16:0/16:0); Phosphate; Pyrophosphate; Stearidonoyl-CoA; Water

Description:
Cardiolipin (CL) is an important component of the inner mitochondrial membrane where it constitutes about 20% of the total lipid composition. It is essential for the optimal function of numerous enzymes that are involved in mitochondrial energy metabolism (Wikipedia). Cardiolipin biosynthesis occurs mainly in the mitochondria, but there also exists an alternative synthesis route for CDP-diacylglycerol that takes place in the endoplasmic reticulum. This second route may supplement this pathway. All membrane-localized enzymes are coloured dark green in the image. First, dihydroxyacetone phosphate (or glycerone phosphate) from glycolysis is used by the cytosolic enzyme glycerol-3-phosphate dehydrogenase [NAD(+)] to synthesize sn-glycerol 3-phosphate. Second, the mitochondrial outer membrane enzyme glycerol-3-phosphate acyltransferase esterifies an acyl-group to the sn-1 position of sn-glycerol 3-phosphate to form 1-acyl-sn-glycerol 3-phosphate (lysophosphatidic acid or LPA). Third, the enzyme 1-acyl-sn-glycerol-3-phosphate acyltransferase converts LPA into phosphatidic acid (PA or 1,2-diacyl-sn-glycerol 3-phosphate) by esterifying an acyl-group to the sn-2 position of the glycerol backbone. PA is then transferred to the inner mitochondrial membrane to continue cardiolipin synthesis. Fourth, magnesium-dependent phosphatidate cytidylyltransferase catalyzes the conversion of PA into CDP-diacylglycerol. Fifth, CDP-diacylglycerol--glycerol-3-phosphate 3-phosphatidyltransferase synthesizes phosphatidylglycerophosphate (PGP). Sixth, phosphatidylglycerophosphatase and protein-tyrosine phosphatase dephosphorylates PGP to form phosphatidylglycerol (PG). Last, cardiolipin synthase catalyzes the synthesis of cardiolipin by transferring a phosphatidyl group from a second CDP-diacylglycerol to PG. It requires a divalent metal cation cofactor.

References:
PMID 3027100, PMID 3755721, PMID 3015943, PMID 1721057, PMID 16682971, PMID 16141072